Lactobacillus_reuteri_MM4_1A_ (opencobra/cobratoolbox): Lipopolysaccharide biosynthesis
Organism: Limosilactobacillus reuteri MM4-1A
4 reactions and 4 genes.

1. galactosyltransferase I (LPS core synthesis)
   glucosyl-inner core oligosaccharide lipid A + UDPglucose -> galactosyl-glucosyl-inner core oligosaccharide lipid A + H+ + UDP  (cytosol)
   Genes: 548485.3.peg.893

2. glucosyltransferase III (LPS core synthesis)
   glucosyl-galactosyl-glucosyl-inner core oligosaccharide lipid A + UDPglucose -> glucosyl-glucosyl-galactosyl-glucosyl-inner core oligosaccharide lipid A + H+ + UDP  (cytosol)
   Genes: 548485.3.peg.1279

3. Glucosyltransferase IV, reversible
   phosphate + Sucrose <-> D-Fructose + D-Glucose 1-phosphate  (cytosol)
   Genes: 548485.3.peg.722

4. dTDP-4-dehydrorhamnose reductase, reversible
   dTDP-4-dehydro-6-deoxy-L-mannose(2-) + H+ + NADPH <-> dTDP-L-rhamnose + NADP+  (cytosol)
   Genes: 548485.3.peg.942

Genes: 548485.3.peg.893, 548485.3.peg.1279, 548485.3.peg.722, 548485.3.peg.942